Exchange and demand reactions in Peptoniphilus obesi ph1
Subsystem of 1118062.3 (emmamglass/ProbioticsAndWomensHealth), a genome-scale metabolic model of Peptoniphilus obesi ph1. It holds 55 reactions.

Boundary reactions, extracellular, both ways: Riboflavin; Adenosine; L-Valine; PQQH2; Na+; Citrulline; Cl-; Pyridoxol; PAN; Mg; BIOT; Fe2+; N2; Ca2+; L-Methionine; L-Phenylalanine; Deoxycytidine; Nicotinamide; Folate; L-Cysteine; L-Tyrosine; L-Proline; L-Tryptophan; Co2+; Thyminose; Thiamin; D-Fructose; Phosphate; Oxaloacetate; Tetrathionate; L-Leucine; L-Histidine; 2-Oxoglutarate; Mn2+; K+; Cytidine; H+; H2O; Sulfite; methymenaquinol 7; GLCN; L-Alanine; L-Arginine; L-Asparagine; L-Aspartate; L-Glutamine; L-Glutamate; Glycine; L-Isoleucine; L-Lysine; L-Serine; L-Threonine; D-Glucose; Ubiquinone-8.

Boundary reactions, cytosol, leaves the system: Biomass.